Metabolic pathways - Clostridium gelidum (part 5 of 7)
KEGG pathway cgel01100
Organism: Clostridium gelidum (Prokaryotes > Bacteria > Clostridia > Clostridium)
Genes are placed on KEGG's reference pathway by orthology. The organism may not use every step.

## Further reactions
Starch <=> Maltodextrin. Starch + n H2O <=> (n+1) Maltodextrin (R11261, EC 3.2.1.68). Catalysed by isoamylase: glgX (psyc5s11_09810).
L-Threonine <=> 2-Oxobutanoate. L-Threonine <=> 2-Oxobutanoate + Ammonia (R00996, EC 4.3.1.19). Catalysed by threonine dehydratase: psyc5s11_31070.
7,8-Dihydroneopterin 3'-triphosphate <=> 6-Pyruvoyltetrahydropterin. 7,8-Dihydroneopterin 3'-triphosphate <=> 6-Pyruvoyltetrahydropterin + Triphosphate (R04286, EC 4.2.3.12). Catalysed by 6-pyruvoyltetrahydropterin/6-carboxytetrahydropterin synthase: psyc5s11_26520.
Ammonia <=> L-Glutamine. ATP + L-Glutamate + Ammonia <=> ADP + Orthophosphate + L-Glutamine (R00253, EC 6.3.1.2). Catalysed by glutamine synthetase: psyc5s11_13190, glnA (psyc5s11_13240).
(2R)-O-Phospho-3-sulfolactate <=> (2R)-3-Sulfolactate. (2R)-O-Phospho-3-sulfolactate + H2O <=> (2R)-3-Sulfolactate + Orthophosphate (R05789, EC 3.1.3.71). Catalysed by 2-phosphosulfolactate phosphatase: comB (psyc5s11_00410).
Sedoheptulose 7-phosphate <=> D-glycero-beta-D-manno-Heptose 7-phosphate (R05645, EC 5.3.1.28). Catalysed by D-sedoheptulose 7-phosphate isomerase: gmhA.
Propanoyl-CoA <=> Propenoyl-CoA. Electron-transferring flavoprotein + Propanoyl-CoA <=> Reduced electron-transferring flavoprotein + Propenoyl-CoA (R04432, EC 1.3.8.1). Catalysed by butyryl-CoA dehydrogenase: bcd, bcd2_1, bcd2_2.
O-Phospho-L-homoserine <=> L-Threonine. O-Phospho-L-homoserine + H2O <=> L-Threonine + Orthophosphate (R01466, EC 4.2.3.1). Catalysed by threonine synthase: thrC (psyc5s11_37390).
Reduced FMN <=> FMN. Reduced FMN + NAD+ <=> FMN + NADH + H+ (R05705, EC 1.5.1.39). Catalysed by FMN reductase [NAD(P)H]: psyc5s11_17540, psyc5s11_24230.
L-Serine <=> Pyruvate. L-Serine <=> Pyruvate + Ammonia (R00220, EC 4.3.1.17, 4.3.1.19). Catalysed by L-serine dehydratase: psyc5s11_10640, psyc5s11_10650; threonine dehydratase: psyc5s11_31070.
3-Aminopropanal <=> beta-Alanine. 3-Aminopropanal + NAD+ + H2O <=> beta-Alanine + NADH + H+ (R00904, EC 1.2.1.3). Catalysed by aldehyde dehydrogenase (NAD+): aldH.
S-Adenosyl-L-methionine <=> S-Adenosyl-L-homocysteine. S-Adenosyl-L-methionine + DNA cytosine <=> S-Adenosyl-L-homocysteine + 5-Methylcytosine in DNA (R04858, EC 2.1.1.37). Catalysed by DNA (cytosine-5)-methyltransferase 1: psyc5s11_22180, dcm (psyc5s11_22200), psyc5s11_30250.
N4-Acetylaminobutanal <=> 4-Acetamidobutanoate. N4-Acetylaminobutanal + NAD+ + H2O <=> 4-Acetamidobutanoate + NADH + H+ (R05050, EC 1.2.1.3). Catalysed by aldehyde dehydrogenase (NAD+): aldH.
Sulfate <=> Adenylyl sulfate. ATP + Sulfate <=> Diphosphate + Adenylyl sulfate (R00529, EC 2.7.7.4). Catalysed by sulfate adenylyltransferase subunit 1: psyc5s11_27930; sulfate adenylyltransferase subunit 2: cysD (psyc5s11_27940).
Sulfite <=> Hydrogen sulfide. Hydrogen sulfide + 3 NADP+ + 3 H2O <=> Sulfite + 3 NADPH + 3 H+ (R00858, EC 1.8.1.2). Catalysed by anaerobic sulfite reductase subunit C: asrC_2 (psyc5s11_25090); anaerobic sulfite reductase subunit A: asrA (psyc5s11_25070); anaerobic sulfite reductase subunit B: asrB (psyc5s11_25080).
Adenylyl sulfate <=> Sulfite. AMP + Sulfite + FAD <=> Adenylyl sulfate + FADH2 (R08553, EC 1.8.99.2). Catalysed by adenylylsulfate reductase, subunit A: psyc5s11_27960; adenylylsulfate reductase, subunit B: psyc5s11_27950.
1-Acyl-sn-glycerol 3-phosphate <=> Phosphatidate. Phosphatidate + CoA <=> 1-Acyl-sn-glycerol 3-phosphate + Acyl-CoA (R02241, EC 2.3.1.51). Catalysed by 1-acyl-sn-glycerol-3-phosphate acyltransferase: plsD (psyc5s11_08840), psyc5s11_22010, psyc5s11_53940.
2,5-Dioxopentanoate <=> 2-Oxoglutarate. 2,5-Dioxopentanoate + NADP+ + H2O <=> 2-Oxoglutarate + NADPH + H+ (R00264, EC 1.2.1.3). Catalysed by aldehyde dehydrogenase (NAD+): aldH.
(S)-1-Pyrroline-5-carboxylate <=> L-Proline. L-Proline + NAD+ <=> (S)-1-Pyrroline-5-carboxylate + NADH + H+ (R01248, EC 1.5.1.2). Catalysed by pyrroline-5-carboxylate reductase: proC.
4-Aminobutanoate <=> Succinate semialdehyde. 4-Aminobutanoate + 2-Oxoglutarate <=> Succinate semialdehyde + L-Glutamate (R01648, EC 2.6.1.19). Catalysed by 4-aminobutyrate aminotransferase / (S)-3-amino-2-methylpropionate transaminase / 5-aminovalerate transaminase: gabT.
alpha-D-Glucose 6-phosphate <=> D-Glucose 1-phosphate. D-Glucose 1-phosphate <=> alpha-D-Glucose 6-phosphate (R00959, EC 5.4.2.2). Catalysed by phosphoglucomutase: psyc5s11_44340.
L-Ornithine <=> D-Ornithine (R00672, EC 5.1.1.10). Catalysed by amino-acid racemase: psyc5s11_15900.
L-Arogenate <=> L-Phenylalanine. L-Arogenate <=> L-Phenylalanine + H2O + CO2 (R00691, EC 4.2.1.51). Catalysed by chorismate mutase / prephenate dehydratase: pheA.
Nitrite <=> Ammonia. Ammonia + 2 H2O + 6 Oxidized ferredoxin <=> Nitrite + 6 Reduced ferredoxin + 6 H+ (R00790, EC 1.7.7.1). Catalysed by ferredoxin-nitrite reductase: psyc5s11_28020.
UDP-N-acetyl-alpha-D-glucosamine <=> UDP-N-acetyl-D-mannosamine (R00420, EC 5.1.3.14). Catalysed by UDP-N-acetylglucosamine 2-epimerase (non-hydrolysing): psyc5s11_05690.
Ubiquinone + NADH + H+ => Ubiquinol + NAD+. Ubiquinone + NADH + H+ + 4 H+ <=> Ubiquinol + NAD+ + 4 H+ (R11945, EC 7.1.1.2). Catalysed by NADH-quinone oxidoreductase subunit E: psyc5s11_14400; NADH-quinone oxidoreductase subunit F: psyc5s11_14410; NADH-quinone oxidoreductase subunit G: psyc5s11_14420.
D-Ribose 5-phosphate <=> 5-Phospho-alpha-D-ribose 1-diphosphate. ATP + D-Ribose 5-phosphate <=> AMP + 5-Phospho-alpha-D-ribose 1-diphosphate (R01049, EC 2.7.6.1). Catalysed by ribose-phosphate pyrophosphokinase: prsA_1 (psyc5s11_00990), psyc5s11_39080.
D-Ribose 5-phosphate + D-Glyceraldehyde 3-phosphate + L-Glutamine <=> Pyridoxal phosphate. D-Ribose 5-phosphate + D-Glyceraldehyde 3-phosphate + L-Glutamine <=> Pyridoxal phosphate + L-Glutamate + 3 H2O + Orthophosphate (R10089, EC 4.3.3.6). Catalysed by pyridoxal 5'-phosphate synthase pdxS subunit: pdxS (psyc5s11_54140); pyridoxal 5'-phosphate synthase pdxT subunit: pdxT (psyc5s11_54130).
Malonyl-[acyl-carrier protein] + Hexadecanoyl-[acp] <=> 3-Oxostearoyl-[acp]. Hexadecanoyl-[acp] + Malonyl-[acyl-carrier protein] <=> 3-Oxostearoyl-[acp] + Acyl-carrier protein + CO2 (R07762, EC 2.3.1.179). Catalysed by 3-oxoacyl-[acyl-carrier-protein] synthase II: fabF.
3-Oxostearoyl-[acp] <=> (3R)-3-Hydroxyoctadecanoyl-[acyl-carrier protein]. 3-Oxostearoyl-[acp] + NADPH + H+ <=> (3R)-3-Hydroxyoctadecanoyl-[acyl-carrier protein] + NADP+ (R07763, EC 1.1.1.100). Catalysed by 3-oxoacyl-[acyl-carrier protein] reductase: fabG_1, fabG_2, fabG_3.
(3R)-3-Hydroxyoctadecanoyl-[acyl-carrier protein] <=> (2E)-Octadecenoyl-[acp]. (3R)-3-Hydroxyoctadecanoyl-[acyl-carrier protein] <=> (2E)-Octadecenoyl-[acp] + H2O (R07764, EC 2.3.1.-, 4.2.1.-). Catalysed by 3-hydroxyacyl-[acyl-carrier-protein] dehydratase: fabZ.
(2E)-Octadecenoyl-[acp] <=> Octadecanoyl-[acyl-carrier protein]. (2E)-Octadecenoyl-[acp] + NADH + H+ <=> Octadecanoyl-[acyl-carrier protein] + NAD+ (R07765, EC 1.3.1.9). Catalysed by enoyl-[acyl-carrier protein] reductase II: psyc5s11_43380.
CoA <=> Acyl-carrier protein. CoA + Apo-[acyl-carrier protein] <=> Adenosine 3',5'-bisphosphate + Acyl-carrier protein (R01625, EC 2.7.8.7). Catalysed by holo-[acyl-carrier protein] synthase: acpS (psyc5s11_52110).
Acyl-carrier protein <=> Pantetheine 4'-phosphate. Acyl-carrier protein + H2O <=> Pantetheine 4'-phosphate + Apo-[acyl-carrier protein] (R01623, EC 3.1.4.14). Catalysed by acyl carrier protein phosphodiesterase: psyc5s11_18100.
Acetoacetyl-CoA <=> (S)-3-Hydroxybutanoyl-CoA. (S)-3-Hydroxybutanoyl-CoA + NADP+ <=> Acetoacetyl-CoA + NADPH + H+ (R01976, EC 1.1.1.157). Catalysed by 3-hydroxybutyryl-CoA dehydrogenase: hbd.
3-Oxopropanoate <=> beta-Alanine. beta-Alanine + 2-Oxoglutarate <=> 3-Oxopropanoate + L-Glutamate (R00908, EC 2.6.1.120, 2.6.1.19). Catalysed by 4-aminobutyrate aminotransferase / (S)-3-amino-2-methylpropionate transaminase / 5-aminovalerate transaminase: gabT; beta-alanine---2-oxoglutarate transaminase: psyc5s11_35380.
Propanoyl-CoA <=> Propanoyl phosphate. Propanoyl-CoA + Orthophosphate <=> Propanoyl phosphate + CoA (R00921, EC 2.3.1.8). Catalysed by phosphate acetyltransferase: eutD.
Fumarate <=> L-Aspartate. L-Aspartate <=> Fumarate + Ammonia (R00490, EC 4.3.1.1). Catalysed by aspartate ammonia-lyase: aspA (psyc5s11_14780), ansB (psyc5s11_35820).
L-Glutamate <=> L-Glutamine. L-Glutamine + H2O <=> L-Glutamate + Ammonia (R00256, EC 6.3.5.5). Catalysed by carbamoyl-phosphate synthase large subunit: carB1; carbamoyl-phosphate synthase small subunit: carA.
L-Glutamate <=> D-Glutamate (R00260, EC 5.1.1.3). Catalysed by glutamate racemase: murI (psyc5s11_00330).
2-Oxoglutarate <=> L-Glutamate. 2 L-Glutamate + NADP+ <=> L-Glutamine + 2-Oxoglutarate + NADPH + H+ (R00114, EC 1.4.1.13). Catalysed by glutamate synthase (NADPH) large chain: psyc5s11_13210; glutamate synthase (NADPH) small chain: aspB_1, psyc5s11_10080, psyc5s11_13220, aspB_2.
(4R)-4-Hydroxy-2-oxoglutarate <=> L-erythro-4-Hydroxyglutamate. L-erythro-4-Hydroxyglutamate + 2-Oxoglutarate <=> (4R)-4-Hydroxy-2-oxoglutarate + L-Glutamate (R05052, EC 2.6.1.1). Catalysed by aspartate aminotransferase: aspC_2; aspartate aminotransferase: psyc5s11_51410.
(4R)-4-Hydroxy-2-oxoglutarate <=> L-erythro-4-Hydroxyglutamate. D-Aspartate + (4R)-4-Hydroxy-2-oxoglutarate <=> Oxaloacetate + L-erythro-4-Hydroxyglutamate (R05053, EC 2.6.1.21). Catalysed by D-alanine transaminase: psyc5s11_35040.
Pyridoxine <=> Pyridoxine phosphate. ATP + Pyridoxine <=> ADP + Pyridoxine phosphate (R01909, EC 2.7.1.35). Catalysed by pyridoxine kinase: psyc5s11_10890.
Glycine <=> L-Threonine. L-Threonine <=> Glycine + Acetaldehyde (R00751, EC 4.1.2.48). Catalysed by threonine aldolase: psyc5s11_13610, psyc5s11_41640.
Ammonia <=> Hydroxylamine. Ammonia + NAD+ + H2O <=> Hydroxylamine + NADH + H+ (R00143, EC 1.7.99.1). Catalysed by hydroxylamine reductase: hcp_1 (psyc5s11_12210), psyc5s11_27690, hcp2 (psyc5s11_27750), hcp_2 (psyc5s11_27760).
Ammonia <=> Carbamoyl phosphate. ATP + Ammonia + HCO3- <=> ADP + Carbamoyl phosphate + H2O (R00150, EC 2.7.2.2). Catalysed by carbamate kinase: yqeA (psyc5s11_25530).
Acetaldehyde <=> Acetate. Acetaldehyde + NAD+ + H2O <=> Acetate + NADH + H+ (R00710, EC 1.2.1.3). Catalysed by aldehyde dehydrogenase (NAD+): aldH.
(S)-Lactate <=> Lactoyl-CoA. Lactoyl-CoA + Propanoate <=> (S)-Lactate + Propanoyl-CoA (R01449, EC 2.8.3.1). Catalysed by propionate CoA-transferase: psyc5s11_10990.
(S)-Lactate <=> (R)-Lactate (R01450, EC 5.1.2.1). Catalysed by lactate racemase: psyc5s11_17900.
Acetyl phosphate <=> Acetate. Acetyl phosphate + H2O <=> Acetate + Orthophosphate (R00317, EC 3.6.1.7). Catalysed by acylphosphatase: acyP (psyc5s11_12870).
Pyruvate <=> Acetyl-CoA. Acetyl-CoA + Formate <=> CoA + Pyruvate (R00212, EC 2.3.1.54). Catalysed by formate C-acetyltransferase: pflB (psyc5s11_44080).
Pyruvate <=> (S)-Lactate. (S)-Lactate + NAD+ <=> Pyruvate + NADH + H+ (R00703, EC 1.1.1.27). Catalysed by L-lactate dehydrogenase: ldh1 (psyc5s11_44040), ldh (psyc5s11_46120), ldh3 (psyc5s11_48330).
Pyruvate <=> L-Cysteine. L-Cysteine + H2O <=> Hydrogen sulfide + Pyruvate + Ammonia (R00782, EC 4.4.1.13). Catalysed by cysteine-S-conjugate beta-lyase: psyc5s11_02560, metC; cysteine-S-conjugate beta-lyase: psyc5s11_20730.
L-Cystine <=> Thiocysteine. L-Cystine + H2O <=> Pyruvate + Ammonia + Thiocysteine (R02408, EC 4.4.1.13). Catalysed by cysteine-S-conjugate beta-lyase: psyc5s11_02560, metC; cysteine-S-conjugate beta-lyase: psyc5s11_20730.
L-Cysteate <=> 3-Sulfopyruvate. L-Cysteate + 2-Oxoglutarate <=> 3-Sulfopyruvate + L-Glutamate (R02433, EC 2.6.1.1). Catalysed by aspartate aminotransferase: aspC_2; aspartate aminotransferase: psyc5s11_51410.
Pyruvate <=> D-Alanine. D-Alanine + 2-Oxoglutarate <=> Pyruvate + D-Glutamate (R01148, EC 2.6.1.21). Catalysed by D-alanine transaminase: psyc5s11_35040.
D-Alanine <=> D-Alanyl-D-alanine. ATP + 2 D-Alanine <=> ADP + Orthophosphate + D-Alanyl-D-alanine (R01150, EC 6.3.2.4). Catalysed by D-alanine-D-alanine ligase: ddl (psyc5s11_08860).
D-Alanine <=> O-D-Alanyl-poly(ribitol phosphate). ATP + D-Alanine + Poly(ribitol phosphate) <=> AMP + Diphosphate + O-D-Alanyl-poly(ribitol phosphate) (R02718, EC 6.1.1.13). Catalysed by D-alanine--poly(phosphoribitol) ligase subunit 1: dltA (psyc5s11_52170); D-alanine--poly(phosphoribitol) ligase subunit 2: dltC (psyc5s11_52150).
Pyruvate <=> D-Alanine. D-Amino acid + Pyruvate <=> 2-Oxo acid + D-Alanine (R01344, EC 2.6.1.21). Catalysed by D-alanine transaminase: psyc5s11_35040.
L-Cysteine <=> D-Cysteine (R00903, EC 5.1.1.10). Catalysed by amino-acid racemase: psyc5s11_15900.
3-Sulfinylpyruvate <=> 3-Sulfino-L-alanine. 3-Sulfino-L-alanine + 2-Oxoglutarate <=> 3-Sulfinylpyruvate + L-Glutamate (R02619, EC 2.6.1.1). Catalysed by aspartate aminotransferase: aspC_2; aspartate aminotransferase: psyc5s11_51410.
3-Sulfino-L-alanine <=> Sulfur dioxide. 3-Sulfino-L-alanine <=> L-Alanine + Sulfur dioxide (R00863, EC 4.1.1.12). Catalysed by aspartate 4-decarboxylase: asdA (psyc5s11_17570).
L-Cysteine + [Enzyme]-cysteine <=> [Enzyme]-S-sulfanylcysteine. [Enzyme]-cysteine + L-Cysteine <=> [Enzyme]-S-sulfanylcysteine + L-Alanine (R07460, EC 2.8.1.7). Catalysed by cysteine desulfurase: nifS (psyc5s11_37170), iscS (psyc5s11_43030).
Pyruvate <=> (R)-Lactate. (R)-Lactate + 2 NAD+ + 2 Reduced ferredoxin <=> Pyruvate + 2 NADH + 2 Oxidized ferredoxin (R13049, EC 1.1.1.436). Catalysed by lactate dehydrogenase (NAD+,ferredoxin) subunit LctD: psyc5s11_17870, psyc5s11_17920, glcD_1 (psyc5s11_17980), glcD_2 (psyc5s11_21450); lactate dehydrogenase (NAD+,ferredoxin) subunit LctC: etfB_3 (psyc5s11_17860), etfB_5 (psyc5s11_17970); lactate dehydrogenase (NAD+,ferredoxin) subunit LctB: etfB_2 (psyc5s11_17850), etfB_4 (psyc5s11_17960).
Pyruvate <=> (S)-Lactate. (S)-Lactate + 2 NAD+ + 2 Reduced ferredoxin <=> Pyruvate + 2 NADH + 2 Oxidized ferredoxin (R13050, EC 1.1.1.436). Catalysed by lactate dehydrogenase (NAD+,ferredoxin) subunit LctD: psyc5s11_17870, psyc5s11_17920, glcD_1, glcD_2; lactate dehydrogenase (NAD+,ferredoxin) subunit LctC: etfB_3, etfB_5; lactate dehydrogenase (NAD+,ferredoxin) subunit LctB: etfB_2, etfB_4.
Mercaptopyruvate <=> L-Cysteine. L-Cysteine + 2-Oxoglutarate <=> Mercaptopyruvate + Glutamate (R00896, EC 2.6.1.1). Catalysed by aspartate aminotransferase: aspC_2; aspartate aminotransferase: psyc5s11_51410.
Phosphoenolpyruvate <=> Pyruvate. Nucleoside triphosphate + Pyruvate <=> NDP + Phosphoenolpyruvate (R02320, EC 2.7.1.40). Catalysed by pyruvate kinase: pykA, psyc5s11_34940, pyk.
Oxaloacetate <=> L-Aspartate. L-Aspartate + H2O + Oxygen <=> Oxaloacetate + Ammonia + Hydrogen peroxide (R00357, EC 1.4.3.16). Catalysed by L-aspartate oxidase: nadB.
L-Glutamine <=> D-Glutamine (R00579, EC 5.1.1.10). Catalysed by amino-acid racemase: psyc5s11_15900.
2-Methylpropanoyl-CoA <=> 2-Methylprop-2-enoyl-CoA. 2-Methylpropanoyl-CoA + Acceptor <=> 2-Methylprop-2-enoyl-CoA + Reduced acceptor (R02661, EC 1.3.8.1). Catalysed by butyryl-CoA dehydrogenase: bcd, bcd2_1, bcd2_2.
(S)-Methylmalonate semialdehyde <=> Methylmalonate. (S)-Methylmalonate semialdehyde + NAD+ + H2O <=> Methylmalonate + NADH + H+ (R03869, EC 1.2.1.3). Catalysed by aldehyde dehydrogenase (NAD+): aldH.
(S)-Methylmalonate semialdehyde <=> L-3-Aminoisobutanoate. L-3-Aminoisobutanoate + 2-Oxoglutarate <=> (S)-Methylmalonate semialdehyde + L-Glutamate (R04188, EC 2.6.1.22). Catalysed by 4-aminobutyrate aminotransferase / (S)-3-amino-2-methylpropionate transaminase / 5-aminovalerate transaminase: gabT.
D-Phenylalanine <=> Phenylpyruvate. D-Phenylalanine + 2-Oxoglutarate <=> Phenylpyruvate + D-Glutamate (R01582, EC 2.6.1.21). Catalysed by D-alanine transaminase: psyc5s11_35040.
Mandelonitrile <=> Prunasin. Prunasin + H2O <=> Mandelonitrile + D-Glucose (R02558, EC 3.2.1.21). Catalysed by beta-glucosidase: psyc5s11_02300, psyc5s11_11720, psyc5s11_13820, psyc5s11_34290; beta-glucosidase: psyc5s11_48050.
Prunasin <=> Amygdalin. Prunasin + D-Glucose <=> Amygdalin + H2O (R02985, EC 3.2.1.21). Catalysed by beta-glucosidase: psyc5s11_02300, psyc5s11_11720, psyc5s11_13820, psyc5s11_34290; beta-glucosidase: psyc5s11_48050.
Quercetin <=> Isoquercitrin. Isoquercitrin + H2O <=> Quercetin + beta-D-Glucose (R13065, EC 3.2.1.21). Catalysed by beta-glucosidase: psyc5s11_02300, psyc5s11_11720, psyc5s11_13820, psyc5s11_34290; beta-glucosidase: psyc5s11_48050.
Taxifolin <=> Quercetin. Quercetin <=> Taxifolin (R13067). Catalysed by flavone/flavonol reductase: psyc5s11_10500, psyc5s11_14820.
Glycerone phosphate <=> Methylglyoxal. Glycerone phosphate <=> Methylglyoxal + Orthophosphate (R01016, EC 4.2.3.3). Catalysed by methylglyoxal synthase: mgsA (psyc5s11_00260).
D-Fructose 6-phosphate <=> D-Fructose 1,6-bisphosphate. Diphosphate + D-Fructose 6-phosphate <=> Orthophosphate + D-Fructose 1,6-bisphosphate (R00764, EC 2.7.1.90). Catalysed by ATP-dependent phosphofructokinase / diphosphate-dependent phosphofructokinase: pfp, pfkA_1.
GTP <=> Guanosine 3'-diphosphate 5'-triphosphate. ATP + GTP <=> AMP + Guanosine 3'-diphosphate 5'-triphosphate (R00429, EC 2.7.6.5). Catalysed by GTP diphosphokinase / guanosine-3',5'-bis(diphosphate) 3'-diphosphatase: spoT (psyc5s11_31870); GTP pyrophosphokinase: psyc5s11_40310, psyc5s11_49230.
Guanosine 3'-diphosphate 5'-triphosphate <=> Guanosine 3',5'-bis(diphosphate). Guanosine 3'-diphosphate 5'-triphosphate + H2O <=> Guanosine 3',5'-bis(diphosphate) + Orthophosphate (R03409, EC 3.6.1.11, 3.6.1.40). Catalysed by exopolyphosphatase / guanosine-5'-triphosphate,3'-diphosphate pyrophosphatase: psyc5s11_43990.
Guanosine 3',5'-bis(diphosphate) <=> GDP. Guanosine 3',5'-bis(diphosphate) + H2O <=> GDP + Diphosphate (R00336, EC 3.1.7.2). Catalysed by GTP diphosphokinase / guanosine-3',5'-bis(diphosphate) 3'-diphosphatase: spoT.
GDP <=> GTP. GTP + Pyruvate <=> GDP + Phosphoenolpyruvate (R00430, EC 2.7.1.40). Catalysed by pyruvate kinase: pykA, psyc5s11_34940, pyk.
GTP <=> 3',5'-Cyclic GMP. GTP <=> 3',5'-Cyclic GMP + Diphosphate (R00434, EC 4.6.1.1). Catalysed by adenylate cyclase, class 2: psyc5s11_10160.
Guanine <=> GMP. GMP + Diphosphate <=> Guanine + 5-Phospho-alpha-D-ribose 1-diphosphate (R01229, EC 2.4.2.22, 2.4.2.8). Catalysed by hypoxanthine phosphoribosyltransferase: hprT (psyc5s11_01160), hpt (psyc5s11_12920); xanthine phosphoribosyltransferase: xpt1 (psyc5s11_39140).
Xanthine <=> Xanthosine 5'-phosphate. Xanthosine 5'-phosphate + Diphosphate <=> Xanthine + 5-Phospho-alpha-D-ribose 1-diphosphate (R02142, EC 2.4.2.22, 2.4.2.8). Catalysed by hypoxanthine phosphoribosyltransferase: hprT, hpt; xanthine phosphoribosyltransferase: xpt1.
Xanthosine 5'-phosphate <=> Xanthosine. Xanthosine 5'-phosphate + H2O <=> Xanthosine + Orthophosphate (R02719, EC 3.1.3.5). Catalysed by 2',3'-cyclic-nucleotide 2'-phosphodiesterase / 3'-nucleotidase / 5'-nucleotidase: psyc5s11_09180.
Xanthosine <=> Xanthine. Xanthosine + Orthophosphate <=> Xanthine + alpha-D-Ribose 1-phosphate (R02297, EC 2.4.2.1). Catalysed by purine-nucleoside phosphorylase: deoD_2; purine-nucleoside phosphorylase: deoD_1, deoD_3; purine/pyrimidine-nucleoside phosphorylase: psyc5s11_20970.
dGTP <=> dGMP. dGTP + H2O <=> dGMP + Diphosphate (R01855, EC 3.6.1.-). Catalysed by XTP/dITP diphosphohydrolase: psyc5s11_04090.
dGTP <=> Deoxyguanosine. dGTP + H2O <=> Deoxyguanosine + Triphosphate (R01856, EC 3.1.5.1). Catalysed by dGTPase: psyc5s11_45870.
Deoxyguanosine <=> dGMP. dGMP + H2O <=> Deoxyguanosine + Orthophosphate (R01968, EC 3.1.3.5). Catalysed by 2',3'-cyclic-nucleotide 2'-phosphodiesterase / 3'-nucleotidase / 5'-nucleotidase: psyc5s11_09180.
Deoxyguanosine <=> Guanine. Deoxyguanosine + Orthophosphate <=> Guanine + 2-Deoxy-D-ribose 1-phosphate (R01969, EC 2.4.2.1). Catalysed by purine-nucleoside phosphorylase: deoD_2; purine-nucleoside phosphorylase: deoD_1, deoD_3.
GTP <=> dGTP. GTP + Formate <=> dGTP + CO2 + H2O (R11633, EC 1.1.98.6). Catalysed by ribonucleoside-triphosphate reductase (formate): nrdD (psyc5s11_00870).
Dihydrofolate <=> Folate. Dihydrofolate + NAD+ <=> Folate + NADH + H+ (R02235, EC 1.5.1.3). Catalysed by dihydrofolate reductase: folA_2.
Folate <=> Tetrahydrofolate. Tetrahydrofolate + 2 NAD+ <=> Folate + 2 NADH + 2 H+ (R00937, EC 1.5.1.3). Catalysed by dihydrofolate reductase: folA_2.
Folinic acid <=> 5,10-Methenyltetrahydrofolate. ATP + Folinic acid + H+ <=> ADP + Orthophosphate + 5,10-Methenyltetrahydrofolate (R02301, EC 6.3.3.2). Catalysed by 5-formyltetrahydrofolate cyclo-ligase: psyc5s11_02990.
Tetrahydrofolate <=> 10-Formyltetrahydrofolate. L-Methionyl-tRNA + 10-Formyltetrahydrofolate <=> Tetrahydrofolate + N-Formylmethionyl-tRNA (R03940, EC 2.1.2.9). Catalysed by methionyl-tRNA formyltransferase: fmt_1 (psyc5s11_41510), fmt_2 (psyc5s11_49460).
Tetrahydrofolate <=> 5,10-Methenyltetrahydrofolate. 5'-Phosphoribosylglycinamide + 5,10-Methenyltetrahydrofolate + H2O <=> 5'-Phosphoribosyl-N-formylglycinamide + Tetrahydrofolate (R04326, EC 2.1.2.2). Catalysed by phosphoribosylglycinamide formyltransferase 1: purN.
Folate <=> Tetrahydrofolate. Tetrahydrofolate + 2 NADP+ <=> Folate + 2 NADPH + 2 H+ (R00940, EC 1.5.1.3). Catalysed by dihydrofolate reductase: folA_2.
Dihydrofolate <=> Folate. Dihydrofolate + NADP+ <=> Folate + NADPH + H+ (R02236, EC 1.5.1.3). Catalysed by dihydrofolate reductase: folA_2.
L-Methionine <=> Methanethiol. O-Acetyl-L-homoserine + Methanethiol <=> L-Methionine + Acetate (R00651, EC 2.5.1.49). Catalysed by O-acetylhomoserine (thiol)-lyase: psyc5s11_03010, psyc5s11_11650.
Adenylyl sulfate <=> P1,P4-Bis(5'-adenosyl)tetraphosphate. Adenylyl sulfate + ATP <=> Sulfate + P1,P4-Bis(5'-adenosyl)tetraphosphate (R01618, EC 2.7.7.53). Catalysed by ATP adenylyltransferase: psyc5s11_21800.
Adenosine <=> Adenine. Adenosine + Orthophosphate <=> Adenine + alpha-D-Ribose 1-phosphate (R01561, EC 2.4.2.1). Catalysed by purine-nucleoside phosphorylase: deoD_2; purine-nucleoside phosphorylase: deoD_1, deoD_3; purine-nucleoside/S-methyl-5'-thioadenosine phosphorylase / adenosine deaminase: psyc5s11_42780; purine/pyrimidine-nucleoside phosphorylase: psyc5s11_20970.
AMP <=> Adenine. AMP + Diphosphate <=> Adenine + 5-Phospho-alpha-D-ribose 1-diphosphate (R00190, EC 2.4.2.7). Catalysed by adenine phosphoribosyltransferase: apt (psyc5s11_31880).
P1,P4-Bis(5'-adenosyl)tetraphosphate <=> ADP. ADP + ATP <=> Orthophosphate + P1,P4-Bis(5'-adenosyl)tetraphosphate (R00126, EC 2.7.7.53). Catalysed by ATP adenylyltransferase: psyc5s11_21800.
ATP <=> 3',5'-Cyclic AMP. ATP <=> 3',5'-Cyclic AMP + Diphosphate (R00089, EC 4.6.1.1). Catalysed by adenylate cyclase, class 2: psyc5s11_10160.
dATP <=> dADP. dATP + Pyruvate <=> dADP + Phosphoenolpyruvate (R01138, EC 2.7.1.40). Catalysed by pyruvate kinase: pykA, psyc5s11_34940, pyk.
dADP <=> dAMP. ATP + dAMP <=> ADP + dADP (R01547, EC 2.7.4.3). Catalysed by adenylate kinase: adk.
dAMP <=> Deoxyadenosine. dAMP + H2O <=> Deoxyadenosine + Orthophosphate (R02088, EC 3.1.3.5). Catalysed by 2',3'-cyclic-nucleotide 2'-phosphodiesterase / 3'-nucleotidase / 5'-nucleotidase: psyc5s11_09180.
Deoxyadenosine <=> Deoxyinosine. Deoxyadenosine + H2O <=> Deoxyinosine + Ammonia (R02556, EC 3.5.4.4). Catalysed by adenosine deaminase: add.
Deoxyadenosine <=> Adenine. Deoxyadenosine + Orthophosphate <=> Adenine + 2-Deoxy-D-ribose 1-phosphate (R02557, EC 2.4.2.1). Catalysed by purine-nucleoside phosphorylase: deoD_2; purine-nucleoside phosphorylase: deoD_1, deoD_3.
ATP <=> dATP. ATP + Formate <=> dATP + CO2 + H2O (R11634, EC 1.1.98.6). Catalysed by ribonucleoside-triphosphate reductase (formate): nrdD.
Sulfite <=> Hydrogen sulfide. Sulfite + 3 NADH + 3 H+ <=> Hydrogen sulfide + 3 NAD+ + 3 H2O (R10146). Catalysed by anaerobic sulfite reductase subunit C: asrC_2; anaerobic sulfite reductase subunit A: asrA; anaerobic sulfite reductase subunit B: asrB.
L-Methionine <=> L-Methionine S-oxide. L-Methionine + Thioredoxin disulfide + H2O <=> L-Methionine S-oxide + Thioredoxin (R02025, EC 1.8.4.14). Catalysed by L-methionine (R)-S-oxide reductase: psyc5s11_26840.
Cob(I)yrinate a,c diamide <=> Adenosyl cobyrinate a,c diamide. Cob(I)yrinate a,c diamide + ATP <=> Adenosyl cobyrinate a,c diamide + Triphosphate (R05220, EC 2.5.1.17). Catalysed by cob(I)alamin adenosyltransferase: psyc5s11_37660.
1-(5'-Phosphoribosyl)-5-amino-4-imidazolecarboxamide <=> 5-Amino-4-imidazolecarboxyamide. 1-(5'-Phosphoribosyl)-5-amino-4-imidazolecarboxamide + Diphosphate <=> 5-Amino-4-imidazolecarboxyamide + 5-Phospho-alpha-D-ribose 1-diphosphate (R04378, EC 2.4.2.7). Catalysed by adenine phosphoribosyltransferase: apt.
Hypoxanthine <=> Adenine. Adenine + H2O <=> Hypoxanthine + Ammonia (R01244, EC 3.5.4.2). Catalysed by adenine deaminase: ade (psyc5s11_25590), adeC (psyc5s11_37510).
Hypoxanthine <=> Deoxyinosine. Deoxyinosine + Orthophosphate <=> Hypoxanthine + 2-Deoxy-D-ribose 1-phosphate (R02748, EC 2.4.2.1). Catalysed by purine-nucleoside phosphorylase: deoD_2; purine-nucleoside phosphorylase: deoD_1, deoD_3.
IMP <=> Hypoxanthine. IMP + Diphosphate <=> Hypoxanthine + 5-Phospho-alpha-D-ribose 1-diphosphate (R01132, EC 2.4.2.8). Catalysed by hypoxanthine phosphoribosyltransferase: hprT, hpt.
Dimethylallyl diphosphate <=> tRNA containing 6-isopentenyladenosine. Dimethylallyl diphosphate + tRNA adenine <=> Diphosphate + tRNA containing 6-isopentenyladenosine (R01122, EC 2.5.1.75). Catalysed by tRNA dimethylallyltransferase: miaA (psyc5s11_26880).
2-Oxobutanoate <=> Propanoyl-CoA. 2-Oxobutanoate + CoA <=> Propanoyl-CoA + Formate (R06987, EC 2.3.1.54). Catalysed by formate C-acetyltransferase: pflB.
D-Fructose <=> D-Fructose 6-phosphate. ATP + D-Fructose <=> ADP + D-Fructose 6-phosphate (R00760, EC 2.7.1.4). Catalysed by fructokinase: psyc5s11_08440, psyc5s11_34250, psyc5s11_47970.
D-Fructose 1-phosphate <=> Glycerone phosphate. D-Fructose 1-phosphate <=> Glycerone phosphate + D-Glyceraldehyde (R02568, EC 4.1.2.13). Catalysed by fructose-bisphosphate aldolase, class I: fda; fructose-bisphosphate aldolase, class II: fba, psyc5s11_24430.
D-Fructose 1-phosphate <=> D-Fructose 1,6-bisphosphate. ATP + D-Fructose 1-phosphate <=> ADP + D-Fructose 1,6-bisphosphate (R13203, EC 2.7.1.56). Catalysed by 1-phosphofructokinase: fruK (psyc5s11_21880).
D-Mannose <=> D-Mannose 6-phosphate. Protein N(pi)-phospho-L-histidine + D-Mannose <=> Protein histidine + D-Mannose 6-phosphate (R02630, EC 2.7.1.191). Catalysed by mannose PTS system EIIA component: psyc5s11_21910, psyc5s11_47950, psyc5s11_53980; mannose PTS system EIIAB component: psyc5s11_21920, psyc5s11_47940; mannose PTS system EIIC component: manY_1 (psyc5s11_21930), manY_2 (psyc5s11_47930), manY_3 (psyc5s11_54000); mannose PTS system EIID component: manZ_1 (psyc5s11_21940), manZ_2 (psyc5s11_47920), gptB (psyc5s11_54010).
D-Fructose <=> D-Fructose 1-phosphate. Protein N(pi)-phospho-L-histidine + D-Fructose <=> Protein histidine + D-Fructose 1-phosphate (R03232, EC 2.7.1.202). Catalysed by fructose PTS system EIIBC or EIIC component: fruABC (psyc5s11_21890).
alpha-D-Glucose <=> beta-D-Glucose (R01602, EC 5.1.3.3). Catalysed by aldose 1-epimerase: galM, psyc5s11_48700.
beta-D-Glucose <=> beta-D-Glucose 6-phosphate. ATP + beta-D-Glucose <=> ADP + beta-D-Glucose 6-phosphate (R01600, EC 2.7.1.2). Catalysed by glucokinase: glcK_1, glcK_2.
alpha-D-Glucose <=> Dextrin. Dextrin + H2O <=> D-Glucose + Dextrin (R01791, EC 3.2.1.10). Catalysed by oligo-1,6-glucosidase: psyc5s11_06500.
